Sulfur metabolism - Lysobacter enzymogenes C3
KEGG pathway lez00920
Organism: Lysobacter enzymogenes C3 (Prokaryotes > Bacteria > other Gammaproteobacteria > Lysobacter)
Derived from the reference map by orthology, which does not show that the pathway is active here.
Class: Metabolism > Energy metabolism

Assimilatory sulfate reduction, sulfate => H2S (module M00176, complete in this genome)
1) Sulfate <=> Adenylyl sulfate. ATP + Sulfate <=> Diphosphate + Adenylyl sulfate (R00529, EC 2.7.7.4). Catalysed by bifunctional enzyme CysN/CysC: cysN_cysC (GLE_1238); sulfate adenylyltransferase subunit 2: cysD (GLE_1237).
2) Adenylyl sulfate => 3'-Phosphoadenylyl sulfate. ATP + Adenylyl sulfate <=> ADP + 3'-Phosphoadenylyl sulfate (R00509, EC 2.7.1.25). Catalysed by bifunctional enzyme CysN/CysC: cysN_cysC.
3) 3'-Phosphoadenylyl sulfate => Sulfite. Thioredoxin + 3'-Phosphoadenylyl sulfate <=> Thioredoxin disulfide + Sulfite + Adenosine 3',5'-bisphosphate (R02021, EC 1.8.4.8). Catalysed by phosphoadenosine phosphosulfate reductase: cysH (GLE_1233).
4) Sulfite <=> Hydrogen sulfide. Hydrogen sulfide + 3 NADP+ + 3 H2O <=> Sulfite + 3 NADPH + 3 H+ (R00858, EC 1.8.1.2). Catalysed by sulfite reductase (NADPH) flavoprotein alpha-component: cysJ (GLE_1236), GLE_1243; sulfite reductase (NADPH) hemoprotein beta-component: cysI (GLE_1234).

Further reactions
- 3-(Methylthio)propanoyl-CoA => 3-(Methylthio)acryloyl-CoA. 3-(Methylthio)propanoyl-CoA + Acceptor <=> 3-(Methylthio)acryloyl-CoA + Reduced acceptor (R11130, EC 1.3.99.41). Catalysed by 3-(methylsulfanyl)propanoyl-CoA dehydrogenase: GLE_3552.
- O-Acetyl-L-serine + Hydrogen sulfide => L-Cysteine. O-Acetyl-L-serine + Hydrogen sulfide <=> L-Cysteine + Acetate (R00897, EC 2.5.1.47). Catalysed by cysteine synthase: cysK (GLE_1229), cysK (GLE_0989).
- 3'-Phosphoadenylyl sulfate => Adenylyl sulfate. 3'-Phosphoadenylyl sulfate + H2O <=> Adenylyl sulfate + Orthophosphate (R00508, EC 3.1.3.7). Catalysed by 3'(2'), 5'-bisphosphate nucleotidase: cysQ (GLE_3944).
- O-Succinyl-L-homoserine + Hydrogen sulfide => Succinate + L-Homocysteine. O-Succinyl-L-homoserine + Hydrogen sulfide <=> L-Homocysteine + Succinate (R01288, EC 2.5.1.48). Catalysed by cystathionine gamma-synthase: metB (GLE_1123).
- Sulfite => Sulfate. Sulfite + Quinone + H2O <=> Sulfate + Hydroquinone (R11487, EC 1.8.5.6). Catalysed by sulfite dehydrogenase (quinone) subunit SoeA: GLE_4545; sulfite dehydrogenase (quinone) subunit SoeB: GLE_4547; sulfite dehydrogenase (quinone) subunit SoeC: dmsC (GLE_4548).
- Thiosulfate => Sulfite. Thiosulfate + Cyanide ion <=> Sulfite + Thiocyanate (R01931, EC 2.8.1.1). Catalysed by thiosulfate/3-mercaptopyruvate sulfurtransferase: GLE_3305.
- L-Homoserine => O-Succinyl-L-homoserine. Succinyl-CoA + L-Homoserine <=> CoA + O-Succinyl-L-homoserine (R01777, EC 2.3.1.46). Catalysed by homoserine O-acetyltransferase/O-succinyltransferase: metX (GLE_2836), GLE_1122.

Other genes on the map
- GLE_4988: sulfate ABC transporter, sulfate-binding protein [K23163]
- cysT (GLE_4989): sulfate ABC transporter, permease protein CysT [K02046]
- cysW (GLE_4990): sulfate ABC transporter, permease protein cysW [K02047]
- cysA (GLE_4991): sulfate ABC transporter, ATP-binding protein [K02045; EC 7.3.2.3]

Modules complete in this genome
- Assimilatory sulfate reduction, sulfate => H2S (M00176)
